beta-Alanine metabolism in Cronobacter sakazakii (strain ATCC BAA-894)
Subsystem of Path2Models BMID000000141300, a genome-scale metabolic model of Cronobacter sakazakii (strain ATCC BAA-894). It holds 9 reactions and 14 genes.
The model assigns no subsystems; reactions are grouped by the KEGG pathway of their KEGG reaction, so a group may be only a fragment of its pathway. Arrows are two-way because the pipeline did not curate directions.

reaction | equation | compartment | EC | gene rule | PMID
MNXR337_i: 4-aminobutanal:NAD+ 1-oxidoreductase | H2O + 4-ammoniobutanal + NAD(+) ⇌ 2 H(+) + NADH(2-) + 4-aminobutanoate | intracellular | 1.2.1.-, 1.2.1.19, 1.2.1.3 | ESA_01928 or ESA_01681 or MetaCyc_GJ80_1923_MONOMER | -
MNXR938_i: 3-aminopropanal:NAD+ oxidoreductase | H2O + 3-ammoniopropanal + NAD(+) ⇌ 2 H(+) + NADH(2-) + beta-alanine zwitterion | intracellular | 1.2.1.-, 1.2.1.19, 1.2.1.3, 1.2.1.5, 1.2.1.8 | ESA_01681 | -
MNXR32735_i: beta-alanine:2-oxoglutarate aminotransferase | 3-oxopropanoate + L-glutamate ⇌ beta-alanine zwitterion + 2-oxoglutarate | intracellular | 2.6.1.19, 2.6.1.55 | ESA_01203 or ESA_04278 or MetaCyc_GJ80_4268_MONOMER | -
MNXR4088_i: (R)-Pantoate:beta-alanine ligase (AMP-forming) | H(+) + diphosphate(3-) + AMP + (R)-pantothenate ⇌ beta-alanine zwitterion + ATP + (R)-pantoate | intracellular | 6.3.2.1 | ESA_03201 or MetaCyc_GJ80_3191_MONOMER | -
MNXR855_i: L-aspartate 1-carboxy-lyase (beta-alanine-forming) | H(+) + L-aspartate(1-) ⇌ CO(2) + beta-alanine zwitterion | intracellular | 4.1.1.11, 4.1.1.15 | ESA_03202 or MetaCyc_GJ80_3192_MONOMER | -
MNXR738_i: L-Alanine:3-oxopropanoate aminotransferase | 3-oxopropanoate + L-alanine zwitterion ⇌ beta-alanine zwitterion + pyruvate | intracellular | 2.6.1.18 | ESA_01203 or ESA_04278 | -
MNXR4895_i: S-adenosylmethioninamine:spermidine 3-aminopropyltransferase | H(+) + 5'-S-methyl-5'-thioadenosine + spermine(4+) ⇌ spermidine(3+) + S-adenosylmethioninaminium | intracellular | 2.5.1.16, 2.5.1.22 | ESA_03212 | -
MNXR4888_i: spermidine:(acceptor) oxidoreductase | hydrogen peroxide + propane-1,3-diamine + 4-ammoniobutanal ⇌ spermidine(3+) + H2O + dioxygen | intracellular | 1.5.3.14, 1.5.99.6 | ESA_01921 | -
MNXR4458_i: 3-Hydroxypropionyl-CoA hydro-lyase | H2O + acryloyl-CoA(4-) ⇌ 3-hydroxypropanoyl-CoA(4-) | intracellular | 4.2.1.116, 4.2.1.17 | ESA_00882 or ESA_03714 | -